Path2Models BMID000000141983: Zeatin biosynthesis
Organism: Shewanella sp. (strain MR-7)
1 reaction and 1 gene.
The model assigns no subsystems; reactions are grouped by the KEGG pathway of their KEGG reaction, so a group may be only a fragment of its pathway. Arrows are two-way because the pipeline did not curate directions.

reaction | equation | compartment | EC | gene rule | PMID
MNXR59223_i: delta2-isopentenyl-diphosphate:tRNA isopentenyltransferase | Dimethylallyl diphosphate + polynucleotide <-> diphosphate(3-) + tRNA containing 6-isopentenyladenosine | intracellular | 2.5.1.75, 2.5.1.8 | Shewmr7_3433 | -